One subsystem of 2702.98 (emmamglass/bacterialvaginosis_interactions), a genome-scale metabolic model of Gardnerella vaginalis: 5 reactions and 5 genes.
The model file names no subsystems; reactions are grouped by the subsystem or pathway that their identifiers have in BiGG, VMH, KEGG or MetaCyc, so a group may be only a fragment of its pathway.
The model names genes by KEGG entries, such as sye:Syncc9902_1470. These are probably homologs, not this organism's own genes.

- p-hydroxyphenylpyruvate → 4-Hydroxy-enol-phenylpyruvate in the cytosol. 3-(4-Hydroxyphenyl)pyruvate keto-enol-isomerase (EC 5.3.2.1), encoded by sye:Syncc9902_1470.
- O2 + L-Dopa → 4-(L-Alanin-3-yl)-2-hydroxy-cis,cis-muconate 6-semialdehyde + H+ in the cytosol. 3,4-Dihydroxy-L-Phenylalanine:Oxygen 4,5-Oxidoreductase (Recyclizing) (EC 1.13.11.-, 1.13.11.29), encoded by mtv:RVBD_0781.
- 3,4-Dihydroxymandelaldehyde + NADH + H+ ⇌ 3,4-Dihydroxyphenylethyleneglycol + NAD in the cytosol. 3,4-Dihydroxyphenylglycolaldehyde Reductase (EC 1.1.1.1), encoded by gvh:HMPREF9231_0240 or gvg:HMPREF0421_20841.
- 5-Carboxy-2-oxohept-3-enedioate + H+ → 2-Hydroxyhepta-2,4-dienedioate + CO2 in the cytosol. 5-Oxopent-3-ene-1,2,5-tricarboxylate carboxy-lyase (EC 4.1.1.68), encoded by aad:TC41_0457.
- 2-Oxohept-3-enedioate ⇌ 2-Hydroxyhepta-2,4-dienedioate in the cytosol. rxn02885 (EC 5.3.2.M1, 5.3.3.-), encoded by aad:TC41_0457.

Genes: sye:Syncc9902_1470, mtv:RVBD_0781, gvh:HMPREF9231_0240, gvg:HMPREF0421_20841, aad:TC41_0457

Subsystem: Tyrosine metabolism